Path2Models BMID000000140313: Galactose metabolism
Organism: Streptomyces bingchenggensis (strain BCW-1)
29 reactions and 52 genes.
The model assigns no subsystems; reactions are grouped by the KEGG pathway of their KEGG reaction, so a group may be only a fragment of its pathway. Arrows are two-way because the pipeline did not curate directions.

- H(+) + alpha-D-glucose 6-phosphate(2-) + ADP <-> ATP + alpha-D-glucose in the intracellular. ATP:alpha-D-glucose 6-phosphotransferase (EC 2.7.1.1, 2.7.1.2), encoded by SBI_02021 or SBI_02907 or SBI_04955 or SBI_07836 or SBI_09537 or SBI_04157.
- H2O + alpha-D-glucose 6-phosphate(2-) <-> phosphate + alpha-D-glucose in the intracellular. alpha-D-Glucose 6-phosphate phosphohydrolase (EC 3.1.3.9), encoded by SBI_02021 or SBI_02907 or SBI_04157 or SBI_04955 or SBI_07836 or SBI_09537.
- H(+) + diphosphate(3-) + UDP-D-glucose(2-) <-> H(+) + UTP (3-) + alpha-D-glucose 1-phosphate(2-) in the intracellular. UTP:alpha-D-glucose-1-phosphate uridylyltransferase (EC 2.7.7.9), encoded by SBI_02681 or SBI_06486 or MetaCyc_GHKA_2693_MONOMER or MetaCyc_GHKA_6548_MONOMER.
- alpha-D-galactose 1-phosphate(2-) + UDP-D-glucose(2-) <-> alpha-D-glucose 1-phosphate(2-) + UDP-alpha-D-galactose in the intracellular. UDP-glucose:alpha-D-galactose-1-phosphate uridylyltransferase (EC 2.7.7.12), encoded by SBI_04362 or MetaCyc_GHKA_4387_MONOMER.
- alpha-D-glucose 6-phosphate(2-) <-> alpha-D-glucose 1-phosphate(2-) in the intracellular. alpha-D-Glucose 1-phosphate 1,6-phosphomutase (EC 5.4.2.10, 5.4.2.2, 5.4.2.5, 5.4.2.6, 5.4.2.8), encoded by MetaCyc_GHKA_4648_MONOMER.
- UDP-D-glucose(2-) <-> UDP-alpha-D-galactose in the intracellular. UDP-glucose 4-epimerase (EC 5.1.3.2), encoded by SBI_01951 or SBI_02621 or SBI_04361 or SBI_06002 or MetaCyc_GHKA_1952_MONOMER or MetaCyc_GHKA_2633_MONOMER or MetaCyc_GHKA_4386_MONOMER.
- H(+) + diphosphate(3-) + UDP-alpha-D-galactose <-> H(+) + UTP (3-) + alpha-D-galactose 1-phosphate(2-) in the intracellular. UTP:alpha-D-galactose-1-phosphate uridylyltransferase (EC 2.7.7.10), encoded by SBI_04362 or MetaCyc_GHKA_4387_MONOMER.
- H(+) + alpha-D-galactose 1-phosphate(2-) + ADP <-> ATP + D-galactopyranose in the intracellular. ATP:D-galactose 1-phosphotransferase (EC 2.7.1.6), encoded by SBI_04360.
- raffinose + D-galactopyranose <-> stachyose + H2O in the intracellular. R03634 (EC 3.2.1.22), encoded by SBI_02019 or SBI_02098 or SBI_02579 or SBI_07341 or SBI_07398 or SBI_09778 or SBI_09936.
- stachyose + H2O <-> beta-D-fructofuranose + manninotriose in the intracellular. Stachyose fructohydrolase (EC 3.2.1.26), encoded by SBI_05165.
- melibiose + D-galactopyranose <-> manninotriose + H2O in the intracellular. R05549 (EC 3.2.1.22), encoded by SBI_02019 or SBI_02098 or SBI_02579 or SBI_07341 or SBI_07398 or SBI_09778 or SBI_09936.
- sucrose + H2O <-> beta-D-fructofuranose + D-glucopyranose in the intracellular. sucrose glucohydrolase (EC 3.2.1.10, 3.2.1.20, 3.2.1.26, 3.2.1.48), encoded by SBI_00682 or SBI_01990 or SBI_07730 or SBI_08696.
- H2O + raffinose <-> melibiose + beta-D-fructofuranose in the intracellular. Raffinose fructohydrolase (EC 3.2.1.26), encoded by SBI_05165.
- melibiose + H2O <-> D-glucopyranose + D-galactopyranose in the intracellular. melibiose galactohydrolase (EC 3.2.1.20, 3.2.1.22), encoded by SBI_02019 or SBI_02098 or SBI_02579 or SBI_07341 or SBI_07398 or SBI_09778 or SBI_09936.
- H2O + raffinose <-> sucrose + D-galactopyranose in the intracellular. Raffinose galactohydrolase (EC 3.2.1.22), encoded by SBI_02019 or SBI_02098 or SBI_02579 or SBI_07341 or SBI_07398 or SBI_09778 or SBI_09936.
- H2O + 3-beta-D-galactosyl-sn-glycerol <-> alditol + D-galactopyranose in the intracellular. Galactosylglycerol galactohydrolase (EC 3.2.1.22), encoded by SBI_02019 or SBI_02098 or SBI_02579 or SBI_07341 or SBI_07398 or SBI_09778 or SBI_09936.
- H2O + Epimelibiose <-> D-mannopyranose + D-galactopyranose in the intracellular. Epimelibiose galactohydrolase (EC 3.2.1.22), encoded by SBI_02019 or SBI_02098 or SBI_02579 or SBI_07341 or SBI_07398 or SBI_09778 or SBI_09936.
- H2O + 1-O-β-D-glucopyranosyl-D-mannitol <-> D-glucitol + D-galactopyranose in the intracellular. Melibiitol galactohydrolase (EC 3.2.1.22), encoded by SBI_02019 or SBI_02098 or SBI_02579 or SBI_07341 or SBI_07398 or SBI_09778 or SBI_09936.
- H2O + alpha-D-galactosyl-(1->3)-1D-myo-inositol <-> myo-inositol + D-galactopyranose in the intracellular. 3-O-alpha-D-Galactosyl-1D-myo-inositol galactohydrolase (EC 3.2.1.22), encoded by SBI_02019 or SBI_02098 or SBI_02579 or SBI_07341 or SBI_07398 or SBI_09778 or SBI_09936.
- H2O + galactan <-> galactan + D-galactopyranose in the intracellular. Galactan galactohydrolase (EC 3.2.1.23), encoded by SBI_01665 or SBI_01882 or SBI_02198 or SBI_03421 or SBI_06429 or SBI_09921 or SBI_09959 or SBI_09974.
- 2 H(+) + D-tagatose 1,6-bisphosphate + UDP <-> UTP (3-) + D-tagatofuranose 6-phosphate(2-) in the intracellular. UTP:D-Tagatose 6-phosphate 1-phosphotransferase (EC 2.7.1.11), encoded by SBI_03731 or SBI_05228 or SBI_07843 or SBI_08890 or SBI_04957.
- H(+) + D-tagatose 1,6-bisphosphate + ADP <-> ATP + D-tagatofuranose 6-phosphate(2-) in the intracellular. ATP:D-tagatose-6-phosphate 1-phosphotransferase (EC 2.7.1.11, 2.7.1.144, 2.7.1.145, 2.7.1.56), encoded by SBI_04957 or SBI_03731 or SBI_05228 or SBI_07843 or SBI_08890.
- 2 H(+) + D-tagatose 1,6-bisphosphate + CDP <-> CTP(3-) + D-tagatofuranose 6-phosphate(2-) in the intracellular. CTP:D-Tagatose 6-phosphate 1-phosphotransferase (EC 2.7.1.11), encoded by SBI_03731 or SBI_05228 or SBI_07843 or SBI_08890 or SBI_04957.
- 2 H(+) + D-tagatose 1,6-bisphosphate + IDP <-> ITP(3-) + D-tagatofuranose 6-phosphate(2-) in the intracellular. ITP:D-Tagatose 6-phosphate 1-phosphotransferase (EC 2.7.1.11), encoded by SBI_03731 or SBI_05228 or SBI_07843 or SBI_08890 or SBI_04957.
- UDP-alpha-D-galactose <-> UDP-alpha-D-galactofuranose in the intracellular. UDP-D-galactopyranose furanomutase (EC 5.4.99.9), no gene assigned.
- D-galactonate <-> 2-dehydro-3-deoxy-D-galactonate + H2O in the intracellular. D-Galactonate hydro-lyase (EC 4.2.1.6), encoded by SBI_01326 or SBI_01826 or SBI_07436 or MetaCyc_GHKA_1327_MONOMER or MetaCyc_GHKA_1827_MONOMER.
- H(+) + ADP + 6-phosphonato-2-dehydro-3-deoxy-D-galactate(3-) <-> 2-dehydro-3-deoxy-D-galactonate + ATP in the intracellular. ATP:2-dehydro-3-deoxy-galactonokinase (EC 2.7.1.58), no gene assigned.
- H2O + N-acetyl-D-galactosamine 6-phosphate <-> acetate + D-galactosamine 6-phosphate in the intracellular. N-acetyl-D-galactosamine 6-phosphate amidohydrolase (EC 3.5.1.25), encoded by MetaCyc_GHKA_4985_MONOMER.
- pyruvate + D-glyceraldehyde 3-phosphate <-> 6-phosphonato-2-dehydro-3-deoxy-D-galactate(3-) in the intracellular. 2-dehydro-3-deoxy-D-galactonate-6-phosphate D-glyceraldehyde-3-phosphate-lyase (pyruvate-forming) (EC 4.1.2.21), no gene assigned.